One subsystem of Path2Models BMID000000141634, a genome-scale metabolic model of Shewanella baltica (strain OS155 / ATCC BAA-1091): 2 reactions and 1 gene.
The model assigns no subsystems; reactions are grouped by the KEGG pathway of their KEGG reaction, so a group may be only a fragment of its pathway. Arrows are two-way because the pipeline did not curate directions.

1. (N-Acetylneuraminyl)-galactosylglucosylceramide N-acetylgalactosaminyltransferase, EC 2.4.1.165, 2.4.1.92
   H(+) + UDP + beta-D-GalNAc-(1->4)-[alpha-Neu5Ac-(2->3)]-beta-D-Gal-(1->4)-beta-D-Glc-(1<->1')-Cer <=> UDP-N-acetyl-alpha-D-galactosamine + alpha-N-acetylneuraminyl-(2->3)-alpha-D-galactosyl-(1->4)-beta-D-glucosyl-(1<->1)-ceramide  (intracellular)
   Genes: Sbal_1405
   KEGG R04584, R04615

2. N-Acetyl-D-galactosaminyl-(N-acetylneuraminyl)-D-galactosyl-D- glucosylceramide N-acetylhexosaminohydrolase, EC 3.2.1.52
   H2O + beta-D-GalNAc-(1->4)-[alpha-Neu5Ac-(2->3)]-beta-D-Gal-(1->4)-beta-D-Glc-(1<->1')-Cer <=> N-acetyl-D-galactosamine + alpha-N-acetylneuraminyl-(2->3)-alpha-D-galactosyl-(1->4)-beta-D-glucosyl-(1<->1)-ceramide  (intracellular)
   Genes: Sbal_1405
   KEGG R04586, R06004

Subsystem: Glycosphingolipid biosynthesis - ganglio series